Organism: Mus musculus
Category: Metabolic
Propagated by homology from PW035191

Reactions among these elements
1. Dihydroxyacetone phosphate + NADH => Glycerol 3-phosphate + NAD; catalyst: Glycerol-3-phosphate dehydrogenase [NAD(+)], cytoplasmic (Gpd1)
2. Eicosanoyl-CoA + Glycerol 3-phosphate => Coenzyme A + LysoPA(20:0/0:0); catalyst: Glycerol-3-phosphate acyltransferase (Gpam)
3. LysoPA(20:0/0:0) + Isononadecanoyl-CoA => Coenzyme A + PA(20:0/i-19:0); catalyst: 1-Acyl-sn-glycerol-3-phosphate acyltransferase (Agpat2)
4. PA(20:0/i-19:0) + Water => DG(20:0/i-19:0/0:0) + Phosphate; catalyst: Phosphatidate phosphatase (Lpin1)
5. DG(20:0/i-19:0/0:0) + Anteisopentacosanoyl-CoA => TG(20:0/i-19:0/a-25:0) + Coenzyme A; catalyst: Diacylglycerol O-acyltransferase

Proteins
Glycerol-3-phosphate dehydrogenase [NAD(+)], cytoplasmic (Gpd1, P13707); Glycerol-3-phosphate dehydrogenase [NAD(+)], cytoplasmic (Gpd1, Q5DTS5); Glycerol-3-phosphate acyltransferase; 1-acyl-sn-glycerol-3-phosphate acyltransferase

Genes in the diagram
Gpam, Agpat1, Lpin1, Dgat1

Metabolites
Anteisopentacosanoyl-CoA; Coenzyme A; DG(20:0/i-19:0/0:0); Dihydroxyacetone phosphate; Eicosanoyl-CoA; Glycerol 3-phosphate; Hydrogen Ion; Isononadecanoyl-CoA; LysoPA(20:0/0:0); NAD; NADH; PA(20:0/i-19:0); Phosphate; TG(20:0/i-19:0/a-25:0); Water

Description
A triglyceride (TG, triacylglycerol, TAG, or triacylglyceride) is an ester derived from glycerol and three fatty acids. Triglycerides are the main constituents of body fat in humans and other animals, as well as vegetable fat. They are also present in the blood to enable the bidirectional transference of adipose fat and blood glucose from the liver, and are a major component of human skin oils. (Wikipedia) De novo biosynthesis of triglycerides is also known as the phosphatidic acid pathway, and it is mainly associated with the liver and adipose tissue. All membrane-localized enzymes are coloured dark green in the image. First, dihydroxyacetone phosphate (or glycerone phosphate) from glycolysis is used by the cytosolic enzyme glycerol-3-phosphate dehydrogenase [NAD(+)] to synthesize sn-glycerol 3-phosphate. Second, the mitochondrial outer membrane enzyme glycerol-3-phosphate acyltransferase esterifies an acyl-group to the sn-1 position of sn-glycerol 3-phosphate to form 1-acyl-sn-glycerol 3-phosphate (lysophosphatidic acid or LPA). The next three steps are localized to the endoplasmic reticulum membrane. The enzyme 1-acyl-sn-glycerol-3-phosphate acyltransferase converts LPA into phosphatidic acid (1,2-diacyl-sn-glycerol 3-phosphate) by esterifying an acyl-group to the sn-2 position of the glycerol backbone. Next, magnesium-dependent phosphatidate phosphatase catalyzes the conversion of phosphatidic acid into diacylglycerol. Last, the enzyme diacylglycerol O-acyltransferase synthesizes triacylglycerol from diacylglycerol and a fatty acyl-CoA.

Pathway: De Novo Triacylglycerol Biosynthesis TG(20:0/i-19:0/a-25:0) (PW142482)